output_orthofinder_from_ec042 (PaulineGHG/aucomana): D-galacturonate degradation I
Organism: an organism or community that the file does not name
5 reactions and 5 genes.

- NAD+ + D-altronate <=> H+ + NADH + D-tagaturonate in the cytosol. altronate oxidoreductase, encoded by EcHS_A1603.
- aldehydo-D-galacturonate <=> D-tagaturonate in the cytosol. uronate isomerase, encoded by EcHS_A3275.
- D-altronate => H2O + 2-dehydro-3-deoxy-D-gluconate in the cytosol. altronate hydrolase, encoded by EcHS_A3274.
- 2-dehydro-3-deoxy-D-gluconate + ATP => H+ + 2-dehydro-3-deoxy-D-gluconate 6-phosphate + ADP in the cytosol. 2-dehydro-3-deoxygluconokinase, encoded by EcHS_A3729.
- 2-dehydro-3-deoxy-D-gluconate 6-phosphate => pyruvate + D-glyceraldehyde 3-phosphate in the cytosol. KHG/KDPG aldolase [includes: 4-hydroxy-2-oxoglutarate aldolase; 2 dehydro-3-deoxy-phosphogluconate aldolase], encoded by EcHS_A1942.

Genes: EcHS_A1603, EcHS_A3274, EcHS_A3729, EcHS_A3275, EcHS_A1942